Glycolysis / Gluconeogenesis in Planococcus kocurii
Subsystem of KBase model GCF_001465835.2, a genome-scale metabolic model of Planococcus kocurii. It holds 20 reactions and 31 genes.
The model file names no subsystems; reactions are grouped by the subsystem or pathway that their identifiers have in BiGG, VMH, KEGG or MetaCyc, so a group may be only a fragment of its pathway.

1. ATP:oxaloacetate carboxy-lyase (transphosphorylating;phosphoenolpyruvate-forming), EC 4.1.1.49
   ATP + Oxaloacetate → ADP + CO2 + Phosphoenolpyruvate  (cytosol)
   Genes: AUO94_RS02720

2. ATP:pyruvate 2-O-phosphotransferase, EC 2.7.1.40
   ATP + Pyruvate ⇌ ADP + Phosphoenolpyruvate + H+  (cytosol)
   Genes: AUO94_RS02205

3. 2-phospho-D-glycerate hydro-lyase (phosphoenolpyruvate-forming), EC 4.2.1.11
   2-Phospho-D-glycerate ⇌ H2O + Phosphoenolpyruvate  (cytosol)
   Genes: AUO94_RS03260

4. Salicin 6-phosphate glucohydrolase, EC 3.2.1.86
   H2O + Salicin-6P → beta-D-Glucose 6-phosphate + Saligenin  (cytosol)
   Genes: AUO94_RS15540

5. beta-D-Glucose 6-phosphate ketol-isomerase, EC 5.3.1.9
   beta-D-Glucose 6-phosphate ⇌ D-fructose-6-phosphate  (cytosol)
   Genes: AUO94_RS04400

6. ATP:beta-D-glucose 6-phosphotransferase, EC 2.7.1.1, 2.7.1.2
   ATP + beta-D-Glucose ⇌ ADP + H+ + beta-D-Glucose 6-phosphate  (cytosol)
   Genes: AUO94_RS05555 and AUO94_RS05405

7. alpha-D-Glucose 6-phosphate ketol-isomerase, EC 5.1.3.15, 5.3.1.9
   D-glucose-6-phosphate ⇌ beta-D-Glucose 6-phosphate  (cytosol)
   Genes: AUO94_RS04400

8. D-Glyceraldehyde-3-phosphate:NAD+ oxidoreductase(phosphorylating), EC 1.2.1.12, 1.2.1.59
   NAD + Phosphate + Glyceraldehyde3-phosphate ⇌ NADH + H+ + 1,3-Bisphospho-D-glycerate  (cytosol)
   Genes: AUO94_RS03280 and AUO94_RS02135

9. ATP:3-phospho-D-glycerate 1-phosphotransferase, EC 2.7.2.3
   ATP + 3-Phosphoglycerate ⇌ ADP + 1,3-Bisphospho-D-glycerate  (cytosol)
   Genes: AUO94_RS03275

10. D-glyceraldehyde-3-phosphate aldose-ketose-isomerase, EC 5.3.1.1
   Glyceraldehyde3-phosphate ⇌ Glycerone-phosphate  (cytosol)
   Genes: AUO94_RS03270

11. glycogen synthase (ADPGlc), EC 2.4.1.21
   ADPglucose + glycogen(n-1) ⇌ ADP + Glycogen  (cytosol)
   Genes: AUO94_RS07040

12. Arbutin 6-phosphate glucohydrolase, EC 3.2.1.86
   H2O + Arbutin-6P → Quinol + beta-D-Glucose 6-phosphate  (cytosol)
   Genes: AUO94_RS15540

13. 2-Phospho-D-glycerate 2,3-phosphomutase, EC 5.4.2.1, 5.4.2.11, 5.4.2.12
   2-Phospho-D-glycerate ⇌ 3-Phosphoglycerate  (cytosol)
   Genes: AUO94_RS00200 or AUO94_RS03265

14. Ethanol:NAD+ oxidoreductase, EC 1.1.1.1, 1.1.1.71
   NAD + Ethanol ⇌ NADH + H+ + Acetaldehyde  (cytosol)
   Genes: AUO94_RS04610 and AUO94_RS06870 and AUO94_RS10305

15. Acetaldehyde:NAD+ oxidoreductase, EC 1.2.1.3, 1.2.1.5
   H2O + NAD + Acetaldehyde → NADH + Acetate + 2 H+  (cytosol)
   Genes: AUO94_RS05855 and AUO94_RS13820 and AUO94_RS16890 and AUO94_RS04350 and AUO94_RS10800 and AUO94_RS05085 and AUO94_RS04615

16. Acetate:CoA ligase (AMP-forming), EC 6.2.1.1
   ATP + CoA + Acetate ⇌ PPi + AMP + Acetyl-CoA + H+  (cytosol)
   Genes: AUO94_RS02400

17. acetyl-CoA:enzyme N6-(dihydrolipoyl)lysine S-acetyltransferase, EC 2.3.1.12
   Acetyl-CoA + Dihydrolipoamide ⇌ CoA + S-Acetyldihydrolipoamide  (cytosol)
   Genes: AUO94_RS14085

18. 2-(alpha-Hydroxyethyl)thiamine diphosphate:lipoamide, EC 1.2.4.1
   Lipoamide + 2-Hydroxyethyl-ThPP ⇌ TPP + S-Acetyldihydrolipoamide  (cytosol)
   Genes: AUO94_RS14075 and AUO94_RS14080

19. pyruvate:thiamin diphosphate acetaldehydetransferase (decarboxylating), EC 1.2.4.1, 2.2.1.6, 4.1.1.1
   Pyruvate + TPP + H+ → CO2 + 2-Hydroxyethyl-ThPP  (cytosol)
   Genes: (AUO94_RS08130 and AUO94_RS08135) or (AUO94_RS14075 and AUO94_RS14080)

20. D-glucose 1-epimerase, EC 5.1.3.3
   D-Glucose ⇌ beta-D-Glucose  (cytosol)
   Genes: AUO94_RS05400

Genes: AUO94_RS02720, AUO94_RS14075, AUO94_RS14080, AUO94_RS02205, AUO94_RS15540, AUO94_RS03280, AUO94_RS02135, AUO94_RS05855, AUO94_RS13820, AUO94_RS16890, AUO94_RS04350, AUO94_RS10800, AUO94_RS05085, AUO94_RS04615, AUO94_RS04400, AUO94_RS03270, AUO94_RS07040, AUO94_RS14085, AUO94_RS05555, AUO94_RS05405, AUO94_RS03275, AUO94_RS00200, AUO94_RS03265, AUO94_RS04610, AUO94_RS06870, AUO94_RS10305, AUO94_RS08130, AUO94_RS08135, AUO94_RS03260, AUO94_RS02400, AUO94_RS05400